Vitamins & Cofactor Biosynthesis in Methanosarcina acetivorans C2A
Subsystem of OptFlux repository model iMB745, a genome-scale metabolic model of Methanosarcina acetivorans C2A. It holds 32 reactions and 16 genes.
The model file names no subsystems; reactions are grouped by the subsystem or pathway that their identifiers have in BiGG, VMH, KEGG or MetaCyc, so a group may be only a fragment of its pathway.

1. 2-phospho-L-lactate synthase (2PLS)
   gtp + lac-L => 2plac-L + gdp + h  (cytoplasm)

2. LPPG synthetase (LPPGS), EC 2.7.7.68
   2plac-L + gtp + h => lppg + ppi  (cytoplasm)
   Genes: cofC [MA1488]

3. LPPG:Fo 2-phospho-L-lactate transferase (LPFPLT), EC 2.7.8.28
   ddhrb + lppg => f420-0 + gmp + h  (cytoplasm)
   Genes: cofD [MA0714]

4. GF4GL 0 (GF4GL_0), EC 6.3.2.31
   f420-0 + glu-L + gtp => f420-1 + gdp + h + pi  (cytoplasm)
   Genes: MA_RS00710 [MA0135] or cofE [MA3512]

5. GF4GL 1 (GF4GL_1), EC 6.3.2.34
   f420-1 + glu-L + gtp => f420-2 + gdp + h + pi  (cytoplasm)
   Genes: MA_RS00710 [MA0135] or cofE [MA3512]

6. CF3Sa, EC 2.7.7.
   atp + f420-2 + h => f390a + ppi  (cytoplasm)
   Genes: ftsA [MA4074]

7. CF3Ha
   f390a + h2o => amp + f420-2 + 2 h  (cytoplasm)

8. CF3Sg, EC 2.7.7.
   f420-2 + gtp => f390g + ppi  (cytoplasm)
   Genes: ftsA [MA4074]

9. CF3Hg
   f390g + h2o => f420-2 + gmp + h  (cytoplasm)

10. GF4GL 2 (GF4GL_2)
   f420-2 + glu-L + gtp => f420-3 + gdp + h + pi  (cytoplasm)
   Genes: MA_RS00710 [MA0135] or cofE [MA3512]

11. GF4GL 3 (GF4GL_3)
   f420-3 + glu-L + gtp => f420-4 + gdp + h + pi  (cytoplasm)
   Genes: MA_RS00710 [MA0135] or cofE [MA3512]

12. GF4GL 4 (GF4GL_4)
   f420-4 + glu-L + gtp => f420-5 + gdp + h + pi  (cytoplasm)
   Genes: MA_RS00710 [MA0135] or cofE [MA3512]

13. GF4GL 5 (GF4GL_5)
   f420-5 + glu-L + gtp => f420-6 + gdp + h + pi  (cytoplasm)
   Genes: MA_RS00710 [MA0135] or cofE [MA3512]

14. GF4GL 6 (GF4GL_6)
   f420-6 + glu-L + gtp => f420-7 + gdp + h + pi  (cytoplasm)
   Genes: MA_RS00710 [MA0135] or cofE [MA3512]

15. IPDDI3x
   f420-2 + 2 h + ipdp + nadh => dmpp + f420-2h2 + nad  (cytoplasm)
   Genes: fni [MA0604]

16. IPDDI3y
   f420-2 + 2 h + ipdp + nadph => dmpp + f420-2h2 + nadp  (cytoplasm)
   Genes: fni [MA0604]

17. 5HBZIDS
   ribflv => 5hbzid + unknown_rbfdeg  (cytoplasm)

18. NN5HBPRT
   5hbzid + nicrnt => 5pr5hbz + h + nac  (cytoplasm)

19. RZ5PP2
   5pr5hbz + h2o => pi + r5hbzi  (cytoplasm)
   Genes: cobZ [MA0940]

20. ADOCBLS2
   agdpcbi + r5hbzi => adocblhbi + gmp + h  (cytoplasm)
   Genes: cobS [MA0939]

21. MNXR85327 (ADOCBIAH), EC 3.5.1.90
   adocbi + h2o => adcobhex + appl  (cytoplasm)
   Genes: MA_RS08425 [MA1623]

22. APPLP
   appl + atp => adp + applp + h  (cytoplasm)
   Genes: cobZ [MA0940]

23. CBLAT2
   atp + cbl1hbi + h => adocblhbi + pppi  (cytoplasm)
   Genes: MA_RS10825 [MA2084]

24. CBLD
   cbl1 => cbi + unknown_cbl1deg  (cytoplasm)

25. DMHDRFS
   34hpp + 4r5au + h2o + 2 nadp => ddhrb + 3 h + 2 nadph + nh4 + oxa  (cytoplasm)
   Genes: (cofH [MA1490] or cofH [MA1489]) and cofG [MA1491]

26. DROPPRx
   25dhpp + h + nadh => 25dthpp + nad  (cytoplasm)
   Genes: MA_RS21355 [MA4092]

27. F430S1
   2 atp + dscl + 2 gln-L + 2 h2o + ni2 => 2 adp + f430p1 + 2 glu-L + 4 h + 2 pi  (cytoplasm)
   Genes: MA_RS04565 [MA0877] or cobN [MA0882]

28. F430S2
   f430p1 + h + nadh => f430p2 + nad  (cytoplasm)

29. F430S3
   f430p2 + h + nadh => f430p3 + nad  (cytoplasm)

30. F430S4
   f430p3 => sf430a  (cytoplasm)

31. F430S5
   h + sf430a => f430 + h2o  (cytoplasm)

32. MDHy, EC 1.1.1.299, 1.1.1.82
   mal-L + nadp <=> h + nadph + oaa  (cytoplasm)
   Genes: mdh [MA0819]